Phosphatidylcholine Biosynthesis PC(18:1(9Z)/16:1(9Z)) (SMP0150154, PW151823)

Organism: Bos taurus
Category: Metabolite Pathway / Metabolic
Propagated by homology from SMP0014423

Reactions among these elements:
1. Ethanolamine + Adenosine triphosphate => O-Phosphoethanolamine + Adenosine diphosphate + Hydrogen Ion; enzyme: Choline/ethanolamine kinase
2. Cytidine triphosphate + O-Phosphoethanolamine => Pyrophosphate + CDP-ethanolamine; enzyme: Ethanolamine-phosphate cytidylyltransferase (PCYT2)
3. CDP-ethanolamine + DG(18:1(9Z)/16:1(9Z)/0:0) => Cytidine monophosphate + PE(18:1(9Z)/16:1(9Z)); enzyme: Choline/ethanolaminephosphotransferase
4. S-Adenosylmethionine + PE(18:1(9Z)/16:1(9Z)) => S-Adenosylhomocysteine + PE-NMe(18:1(9Z)/16:1(9Z)); enzyme: Phosphatidylethanolamine N-methyltransferase
5. PE-NMe(18:1(9Z)/16:1(9Z)) + S-Adenosylmethionine => PE-NMe2(18:1(9Z)/16:1(9Z)) + S-Adenosylhomocysteine; enzyme: Phosphatidylethanolamine N-methyltransferase
6. S-Adenosylmethionine + PE-NMe2(18:1(9Z)/16:1(9Z)) => S-Adenosylhomocysteine + PC(18:1(9Z)/16:1(9Z)); enzyme: Phosphatidylethanolamine N-methyltransferase
7. Choline + Adenosine triphosphate => Phosphorylcholine + Adenosine diphosphate; enzyme: Choline/ethanolamine kinase
8. Phosphorylcholine + Cytidine triphosphate + Hydrogen Ion => CDP-Choline + Pyrophosphate; enzyme: Choline-phosphate cytidylyltransferase (PCYT2)
9. CDP-Choline + DG(18:1(9Z)/16:1(9Z)/0:0) => Cytidine monophosphate + Hydrogen Ion + PC(18:1(9Z)/16:1(9Z)); enzyme: Choline/ethanolaminephosphotransferase
10. Phosphorylcholine => CDP-Choline; enzyme: Choline-phosphate cytidylyltransferase A (PCYT2)
11. PS(18:1(9Z)/16:1(9Z)) + Hydrogen Ion => PE(18:1(9Z)/16:1(9Z)) + Carbon dioxide; enzyme: phosphatidylserine decarboxylase, Phosphatidylserine decarboxylase

Proteins:
Ethanolamine-phosphate cytidylyltransferase (PCYT2, Q5EA75); Phosphatidylethanolamine N-methyltransferase (PEMT, Q7YRH6); Choline-phosphate cytidylyltransferase; Choline/ethanolamine kinase; Choline/EthanolaminePhosphoTransferase

Genes in the diagram:
CHKA, CHPT1

Metabolites:
Adenosine diphosphate; Adenosine triphosphate; Carbon dioxide; CDP-Choline; CDP-ethanolamine; Choline; Cytidine monophosphate; Cytidine triphosphate; DG(18:1(9Z)/16:1(9Z)/0:0); Ethanolamine; Hydrogen Ion; O-Phosphoethanolamine; PC(18:1(9Z)/16:1(9Z)); PE(18:1(9Z)/16:1(9Z)); PE-NMe(18:1(9Z)/16:1(9Z)); PE-NMe2(18:1(9Z)/16:1(9Z)); Phosphorylcholine; PS(18:1(9Z)/16:1(9Z)); Pyrophosphate; S-Adenosylhomocysteine; S-Adenosylmethionine

Description:
Phosphatidylcholines (PC) are a class of phospholipids that incorporate a phosphocholine headgroup into a diacylglycerol backbone. They are the most abundant phospholipid in eukaryotic cell membranes and has both structural and signalling roles. In eukaryotes, there exist two phosphatidylcholine biosynthesis pathways: the Kennedy pathway and the methylation pathway. The Kennedy pathway begins with the direct phosphorylation of free choline into phosphocholine followed by conversion into CDP-choline and subsequently phosphatidylcholine. It is the major synthesis route in animals. The methylation pathway involves the 3 successive methylations of phosphatidylethanolamine to form phosphatidylcholine. The first reaction of the Kennedy pathway involves the cytosol-localized enzyme choline/ethanolamine kinase catalyzing the conversion of choline into phosphocholine. Second, choline-phosphate cytidylyltransferase, localized to the endoplasmic reticulum membrane, catalyzes the conversion of phosphocholine to CDP-choline. Last, choline/ethanolaminephosphotransferase catalyzes phosphatidylcholine biosynthesis from CDP-choline. It requires either magnesium or manganese ions as cofactors. A parallel Kennedy pathway forms phosphatidylethanolamine from ethanolamine - the only difference being a different enzyme, ethanolamine-phosphate cytidylyltransferase, catalyzing the second step. Phosphatidylethanolamine is also synthesized from phosphatidylserine in the mitochondrial membrane by phosphatidylserine decarboxylase. Phosphatidylethanolamine funnels into the methylation pathway in which phosphatidylethanolamine N-methyltransferase (PEMT) then catalyzes three sequential N-methylation steps to convert phosphatidylethanolamine to phosphatidylcholine. PEMT uses S-adenosyl-L-methionine as a methyl donor.

References:
PMID 16305752, PMID 19393038, PMID 6859873